2775506928_genes (wtscott31/megasphaera-mjr8396c-gem): adipate biosynthesis
Organism: an organism or community that the file does not name
44 reactions and 4 genes.

- ATP + CoA + Succinate <=> Phosphate + ADP + Succinyl-CoA in the cytosol. Succinate:CoA ligase (ADP-forming) (EC 6.2.1.5), no gene assigned.
- CoA + 3-Oxoadipyl-CoA => Acetyl-CoA + Succinyl-CoA in the cytosol. Succinyl-CoA:acetyl-CoA C-acyltransferase (EC 2.3.1.16, 2.3.1.9), encoded by 2776382512 or 2776382513.
- NAD + (S)-3-Hydroxybutyryl-CoA <=> H+ + NADH + Acetoacetyl-CoA in the cytosol. (S)-3-Hydroxybutanoyl-CoA:NAD+ oxidoreductase (EC 1.1.1.35), encoded by 2776381615.
- H+ + ATP + CoA + Itaconate <=> Phosphate + ADP + Itaconyl-CoA in the cytosol. Itaconate:CoA ligase (ADP-forming) (EC 6.2.1.5), no gene assigned.
- 3-Hydroxypropanoyl-CoA <=> H2O + Acrylyl-CoA in the cytosol. 3-Hydroxypropionyl-CoA hydro-lyase (EC 4.2.1.116), encoded by 2776381616.
- 3-Hydroxyisovaleryl-CoA <=> H2O + H+ + Dimethylacryloyl-CoA in the cytosol. 3-Hydroxyisopentyl-CoA hydro-lyase (EC 4.2.1.17), encoded by 2776381616.
- (S)-3-Hydroxydodecanoyl-CoA <=> H2O + (2E)-Dodecenoyl-CoA in the cytosol. (S)-3-Hydroxydodecanoyl-CoA hydro-lyase (EC 4.2.1.74), encoded by 2776381616.
- 2-methyl-3-hydroxy-butyryl-CoA <=> H2O + Tiglyl-CoA in the cytosol. (2S,3S)-3-Hydroxy-2-methylbutanoyl-CoA hydro-liase (EC 4.2.1.150), encoded by 2776381616.
- H2O + H+ + Tiglyl-CoA <=> 3-Hydroxy-2-methyl-butyryl-CoA in the cytosol. Enoyl-CoA-hydratase-1 (EC 4.2.1.17), encoded by 2776381616.
- H2O + Methacrylyl-CoA <=> (S)-3-Hydroxyisobutyryl-CoA in the cytosol. (S)-3-Hydroxyisobutyryl-CoA hydro-lyase (EC 4.2.1.150), encoded by 2776381616.
- NAD + (S)-3-Hydroxyhexadecanoyl-CoA <=> H+ + NADH + 3-Oxopalmitoyl-CoA in the cytosol. (S)-3-Hydroxyhexadecanoyl-CoA:NAD+ oxidoreductase (EC 1.1.1.35), encoded by 2776381615.
- (S)-3-Hydroxyhexadecanoyl-CoA <=> H2O + (2E)-Hexadecenoyl-CoA in the cytosol. (S)-3-Hydroxyhexadecanoyl-CoA hydro-lyase (EC 4.2.1.74), encoded by 2776381616.
- NAD + (S)-3-Hydroxydodecanoyl-CoA <=> H+ + NADH + 3-Oxododecanoyl-CoA in the cytosol. (S)-3-Hydroxydodecanoyl-CoA:NAD+ oxidoreductase (EC 1.1.1.35), encoded by 2776381615.
- NAD + (S)-Hydroxydecanoyl-CoA <=> H+ + NADH + 3-Oxodecanoyl-CoA in the cytosol. (S)-Hydroxydecanoyl-CoA:NAD+ oxidoreductase (EC 1.1.1.35), encoded by 2776381615.
- (S)-Hydroxydecanoyl-CoA <=> H2O + (2E)-Decenoyl-CoA in the cytosol. (S)-Hydroxydecanoyl-CoA hydro-lyase (EC 4.2.1.74), encoded by 2776381616.
- NAD + (S)-Hydroxyoctanoyl-CoA <=> H+ + NADH + 3-Oxooctanoyl-CoA in the cytosol. (S)-Hydroxyoctanoyl-CoA:NAD+ oxidoreductase (EC 1.1.1.35), encoded by 2776381615.
- (S)-Hydroxyoctanoyl-CoA <=> H2O + (2E)-Octenoyl-CoA in the cytosol. (S)-Hydroxyoctanoyl-CoA hydro-lyase (EC 4.2.1.74), encoded by 2776381616.
- NAD + (S)-Hydroxyhexanoyl-CoA <=> H+ + NADH + 3-Oxohexanoyl-CoA in the cytosol. (S)-Hydroxyhexanoyl-CoA:NAD+ oxidoreductase (EC 1.1.1.35), encoded by 2776381615.
- (S)-Hydroxyhexanoyl-CoA <=> H2O + (2E)-Hexenoyl-CoA in the cytosol. (S)-Hydroxyhexanoyl-CoA hydro-lyase (EC 4.2.1.74), encoded by 2776381616.
- NAD + 3alpha,7alpha,24-Trihydroxy-5beta-cholestanoyl-CoA <=> H+ + NADH + 3alpha,7alpha-Dihydroxy-5beta-24-oxocholestanoyl-CoA in the cytosol. 3alpha,7alpha,24-trihydroxy-5beta-cholestanoyl-CoA:NAD+ oxidoreductase (EC 1.1.1.35), encoded by 2776381615.
- NAD + 3alpha,7alpha,12alpha,24-Tetrahydroxy-5beta-cholestanoyl-CoA <=> H+ + NADH + 3alpha,7alpha,12alpha-Trihydroxy-5beta-24-oxocholestanoyl-CoA in the cytosol. 3alpha,7alpha,12alpha,24-tetrahydroxy-5beta-cholestanoyl-CoA:NAD+ oxidoreductase (EC 1.1.1.35), encoded by 2776381615.
- NAD + (24R,25R)-3alpha,7alpha,12alpha,24-Tetrahydroxy-5beta-cholestan-26- oyl-CoA <=> H+ + NADH + 3alpha,7alpha,12alpha-Trihydroxy-5beta-24-oxocholestanoyl-CoA in the cytosol. 3alpha,7alpha,12alpha,24-tetrahydroxy-5beta-cholestanoyl-CoA:NAD+ oxidoreductase (EC 1.1.1.35), encoded by 2776381615.
- NAD + (Hydroxymethylphenyl)succinyl-CoA <=> H+ + NADH + Benzoylsuccinyl-CoA in the cytosol. (3S)-3-Hydroxyacyl-CoA:NAD+ oxidoreductase (EC 1.1.1.35), encoded by 2776381615.
- H2O + cis-2-Methyl-5-isopropylhexa-2,5-dienoyl-CoA <=> 3-Hydroxy-2,6-dimethyl-5-methylene-heptanoyl-CoA in the cytosol. cis-2-Methyl-5-isopropylhexa-2,5-dienoyl-CoA hydro-lyase (EC 4.2.1.17), encoded by 2776381616.
- H2O + trans-2-Methyl-5-isopropylhexa-2,5-dienoyl-CoA <=> 3-Hydroxy-2,6-dimethyl-5-methylene-heptanoyl-CoA in the cytosol. trans-2-Methyl-5-isopropylhexa-2,5-dienoyl-CoA hydro-lyase (EC 4.2.1.17), encoded by 2776381616.
- H+ + NADH + 3-Oxoadipyl-CoA => NAD + (3S)-3-Hydroxyadipyl-CoA in the cytosol. (S)-3-hydroxyacyl-CoA:NAD+ oxidoreductase (EC 1.1.1.157), encoded by 2776381615.
- H2O + 5-Carboxy-2-pentenoyl-CoA <=> H+ + (3S)-3-Hydroxyadipyl-CoA in the cytosol. (3S)-3-hydroxyacyl-CoA hydro-lyase (EC 4.2.1.17), encoded by 2776381616.
- NAD + (S)-3-Hydroxyacyl-CoA <=> H+ + NADH + 3-Oxoacyl-CoA in the cytosol. (3S)-3-Hydroxyacyl-CoA:NAD+ oxidoreductase (EC 1.1.1.35), encoded by 2776381615.
- (S)-3-Hydroxyacyl-CoA <=> H2O + trans-2-Enoyl-CoA in the cytosol. (3S)-3-Hydroxyacyl-CoA hydro-lyase (EC 4.2.1.74), encoded by 2776381616.
- (R)-3-Hydroxyacyl-CoA <=> H2O + cis-2,3-Dehydroacyl-CoA in the cytosol. (3R)-3-Hydroxyacyl-CoA hydro-lyase (EC 4.2.1.17), encoded by 2776381616.
- H+ + NADH + 3-Oxotetradecanoyl-CoA => NAD + (S)-3-Hydroxytetradecanoyl-CoA in the cytosol. (S)-3-Hydroxytetradecanoyl-CoA:NAD+ oxidoreductase (EC 1.1.1.35), encoded by 2776381615.
- (S)-3-Hydroxytetradecanoyl-CoA <=> H2O + (2E)-Tetradecenoyl-CoA in the cytosol. (S)-3-Hydroxytetradecanoyl-CoA hydro-lyase (EC 4.2.1.74), encoded by 2776381616.
- 3-Hydroxy-OPC8-CoA <=> H2O + trans-2-Enoyl-OPC8-CoA in the cytosol. rxn07679 (EC 4.2.1.74), encoded by 2776381616.
- NAD + 3-Hydroxy-OPC8-CoA <=> H+ + NADH + 3-Oxo-OPC8-CoA in the cytosol. rxn07680 (EC 1.1.1.35), encoded by 2776381615.
- 3-Hydroxy-OPC6-CoA <=> H2O + trans-2-Enoyl-OPC6-CoA in the cytosol. rxn07683 (EC 4.2.1.74), encoded by 2776381616.
- NAD + 3-Hydroxy-OPC6-CoA <=> H+ + NADH + 3-Oxo-OPC6-CoA in the cytosol. rxn07684 (EC 1.1.1.35), encoded by 2776381615.
- 3-Hydroxy-OPC4-CoA <=> H2O + trans-2-Enoyl-OPC4-CoA in the cytosol. rxn07687 (EC 4.2.1.74), encoded by 2776381616.
- NAD + 3-Hydroxy-OPC4-CoA <=> H+ + NADH + 3-Oxo-OPC4-CoA in the cytosol. rxn07688 (EC 1.1.1.35), encoded by 2776381615.
- H2O + (2E)-5-Methylhexa-2,4-dienoyl-CoA <=> 3-Hydroxy-5-methylhex-4-enoyl-CoA in the cytosol. 3-hydroxy-5-methylhex-4-enoyl-CoA hydro-lyase (EC 4.2.1.17), encoded by 2776381616.
- NAD + 3-Hydroxy-5-methylhex-4-enoyl-CoA <=> H+ + NADH + 5-Methyl-3-oxo-4-hexenoyl-CoA in the cytosol. 3-hydroxy-5-methylhex-4-enoyl-CoA:NAD+ oxidoreductase (EC 1.1.1.35), encoded by 2776381615.
- (S)-3-Hydroxyoctadecanoyl-CoA <=> H2O + (2E)-Octadecenoyl-CoA in the cytosol. 3-hydroxyacyl-CoA dehydratase (3-hydroxyoctadecanoyl-CoA) (EC 4.2.1.17), encoded by 2776381616.
- NAD + (S)-3-Hydroxyoctadecanoyl-CoA => H+ + NADH + 3-Oxostearoyl-CoA in the cytosol. 3-hydroxyacyl-CoA dehydrogenase (3-oxooctadecanoyl-CoA) (EC 1.1.1.35), encoded by 2776381615.
- H2O + H+ + Methacrylyl-CoA <=> 3-Hydroxyisobutyryl-CoA in the cytosol. Enoyl-CoA hydratase (EC 4.2.1.17), encoded by 2776381616.
- NAD + (2R)-3-hydroxy-2-methylpropanoate <=> H+ + NADH + (2S)-2-methyl-3-oxopropanoate in the cytosol. 3-Hydroxy-2-methylpropanoate:NAD+ oxidoreductase (EC 1.1.1.35), encoded by 2776381615.